Cardiolipin Biosynthesis CL(a-13:0/i-18:0/i-12:0/18:2(9Z,11Z)) (SMP0047298, PW048204)

Organism: Homo sapiens
Category: Metabolite Pathway / Disease

Summary:
Cardiolipin (CL) is an important component of the inner mitochondrial membrane where it constitutes about 20% of the total lipid composition. It is essential for the optimal function of numerous enzymes that are involved in mitochondrial energy metabolism. (Wikipedia) Cardiolipin biosynthesis occurs mainly in the mitochondria, but there also exists an alternative synthesis route for CDP-diacylglycerol that takes place in the endoplasmic reticulum. This second route may supplement this pathway. All membrane-localized enzymes are coloured dark green in the image. First, dihydroxyacetone phosphate (or glycerone phosphate) from glycolysis is used by the cytosolic enzyme glycerol-3-phosphate dehydrogenase [NAD(+)] to synthesize sn-glycerol 3-phosphate. Second, the mitochondrial outer membrane enzyme glycerol-3-phosphate acyltransferase esterifies an acyl-group to the sn-1 position of sn-glycerol 3-phosphate to form 1-acyl-sn-glycerol 3-phosphate (lysophosphatidic acid or LPA). Third, the enzyme 1-acyl-sn-glycerol-3-phosphate acyltransferase converts LPA into phosphatidic acid (PA or 1,2-diacyl-sn-glycerol 3-phosphate) by esterifying an acyl-group to the sn-2 position of the glycerol backbone. PA is then transferred to the inner mitochondrial membrane to continue cardiolipin synthesis. Fourth, magnesium-dependent phosphatidate cytidylyltransferase catalyzes the conversion of PA into CDP-diacylglycerol. Fifth, CDP-diacylglycerol--glycerol-3-phosphate 3-phosphatidyltransferase synthesizes phosphatidylglycerophosphate (PGP). Sixth, phosphatidylglycerophosphatase and protein-tyrosine phosphatase dephosphorylates PGP to form phosphatidylglycerol (PG). Last, cardiolipin synthase catalyzes the synthesis of cardiolipin by transferring a phosphatidyl group from a second CDP-diacylglycerol to PG. It requires a divalent metal cation cofactor. Newly synthesized cardiolipins undergo remodeling, a process carried out by the enzyme tafazzin. A mutated tafazzin gene disrupts this post-synthetic remodeling and causes Barth syndrome (BTHS), an X-linked human disease (PMID: 16973164). BTHS patients seem to lack acyl specificity and consequently, many potential cardiolipin species can exist (PMID: 16226238).

Reactions:
1. NADH + Dihydroxyacetone phosphate + Hydrogen Ion => NAD + Glycerol 3-phosphate; catalysed by Glycerol-3-phosphate dehydrogenase [NAD(+)], cytoplasmic (GPD1)
2. Anteisotridecanoyl-CoA + Glycerol 3-phosphate => Coenzyme A + LPA(a-13:0/0:0); catalysed by Glycerol-3-phosphate acyltransferase 1, mitochondrial (GPAM)
3. Isooctadecanoyl-CoA + LPA(a-13:0/0:0) => Coenzyme A + PA(a-13:0/i-18:0); catalysed by 1-acyl-sn-glycerol-3-phosphate acyltransferase epsilon (AGPAT5)
4. Cytidine triphosphate + PA(a-13:0/i-18:0) => CDP-DG(a-13:0/i-18:0) + Pyrophosphate; catalysed by Phosphatidate cytidylyltransferase 2 (CDS2); EC 2.7.7.41
5. CDP-DG(a-13:0/i-18:0) + Glycerol 3-phosphate => Cytidine monophosphate + PGP(a-13:0/i-18:0); catalysed by CDP-diacylglycerol--glycerol-3-phosphate 3-phosphatidyltransferase, mitochondrial (PGS1); EC 2.7.8.5
6. Water + PGP(a-13:0/i-18:0) => PG(a-13:0/i-18:0) + Phosphate; catalysed by Phosphatidylglycerophosphatase and protein-tyrosine phosphatase 1 (PTPMT1)
7. CDP-DG(i-12:0/18:2(9Z,11Z)) + PG(a-13:0/i-18:0) => Cytidine monophosphate + CL(a-13:0/i-18:0/i-12:0/18:2(9Z,11Z)); catalysed by Cardiolipin synthase (CRLS1)

Linked pathways:
Glycolysis via Dihydroxyacetone phosphate

Proteins:
Phosphatidate cytidylyltransferase 2 (CDS2, O95674); Cardiolipin synthase (CRLS1, Q9UJA2); CDP-diacylglycerol--glycerol-3-phosphate 3-phosphatidyltransferase, mitochondrial (PGS1, Q32NB8); Glycerol-3-phosphate acyltransferase 1, mitochondrial (GPAM, Q9HCL2); Glycerol-3-phosphate dehydrogenase [NAD(+)], cytoplasmic (GPD1, P21695); Phosphatidylglycerophosphatase and protein-tyrosine phosphatase 1 (PTPMT1, Q8WUK0); 1-acyl-sn-glycerol-3-phosphate acyltransferase epsilon (AGPAT5, Q9NUQ2)

Metabolites:
Anteisotridecanoyl-CoA; CDP-DG(a-13:0/i-18:0); CDP-DG(i-12:0/18:2(9Z,11Z)); CL(a-13:0/i-18:0/i-12:0/18:2(9Z,11Z)); Coenzyme A; Cytidine monophosphate; Cytidine triphosphate; Dihydroxyacetone phosphate; Glycerol 3-phosphate; Hydrogen Ion; Isooctadecanoyl-CoA; LPA(a-13:0/0:0); NAD; NADH; PA(a-13:0/i-18:0); PG(a-13:0/i-18:0); PGP(a-13:0/i-18:0); Phosphate; Pyrophosphate; Water

References:
PMID 16678169, PMID 21173190, PMID 22409430, PMID 18238778, PMID 16460752, PMID 24549054, PMID 7772607, PMID 14702039, PMID 17974005